One subsystem of iFLAV (SBGlab/iFLAV), a genome-scale metabolic model of Pseudomonas putida KT2440: 10 reactions and 16 genes.
The model file names no subsystems; reactions are grouped by the subsystem or pathway that their identifiers have in BiGG, VMH, KEGG or MetaCyc, so a group may be only a fragment of its pathway.

reaction | equation | compartment | EC | gene rule | PMID
adenylyl sulfate kinase | Adenosine 5 phosphosulfate + ATP => ADP + H + 3 phosphoadenylyl sulfate | cytosol | 2.7.1.25 | PP_1303 and PP_1304 | -
phosphoadenylyl sulfate reductase thioredoxin | 3 phosphoadenylyl sulfate + Reduced_thioredoxin => 2 H + Adenosine 3 5 bisphosphate + Sulfite + Oxidized_thioredoxin | cytosol | 1.8.4.8 | (PP_2328 and PP_0510) or (PP_2328 and PP_5069) or (PP_2328 and PP_5215) | -
3 5 bisphosphate nucleotidase | H2O + Adenosine 3 5 bisphosphate => AMP + Phosphate | cytosol | 3.1.3.7, 3.1.3.97 | PP_0261 | -
S sulfo L cysteine sulfite lyase | 2 Reduced_glutathione + S Sulfo L cysteine <=> L_Cysteine + Oxidized_glutathione + H + Sulfite | cytosol | - | - | -
Cysteine Desulfhydrase | L_Cysteine + H2O => Hydrogen_sulfide + Ammonium + Pyruvate | cytosol | 4.4.1.1, 4.4.1.28, 4.4.1.8 | - | -
cysteine synthase | O Acetyl L serine + Hydrogen_sulfide => Acetate + L_Cysteine + H | cytosol | 2.5.1.47, 2.5.1.65 | PP_4571 or PP_1654 | -
phosphoadenylyl sulfate reductase glutaredoxin | glutaredoxin reduced + 3 phosphoadenylyl sulfate => glutaredoxin oxidized + 2 H + Adenosine 3 5 bisphosphate + Sulfite | cytosol | 1.8.4.8 | (PP_2328 and PP_5054) or (PP_2328 and PP_2958) | -
alanyl aminopeptidase cys gly | Cys_Gly + H2O => L_Cysteine + Glycine | cytosol | 3.4.11.1, 3.4.11.2, 3.4.11.23 | PP_2017 or PP_0980 | -
L cysteine sulfinic acid desulfurase | 3 Sulfino L alanine + 2 H => L_Alanine + sulfur_dioxide | cytosol | 4.1.1.12, 4.4.1.1 | PP_1529 | -
serine O acetyltransferase | Acetyl_CoA + L_Serine <=> O Acetyl L serine + Coenzyme_A | cytosol | 2.3.1.30 | PP_0840 or PP_0228 | -

Genes: PP_1303, PP_1304, PP_2017, PP_0980, PP_0261, PP_4571, PP_1654, PP_1529, PP_2328, PP_0510, PP_5069, PP_5215, PP_5054, PP_2958, PP_0840, PP_0228

Subsystem: Cysteine Metabolism